Nucleotide Salvage Pathway in Catabacter hongkongensis HKU16
Subsystem of EMBL GEMs Catabacter hongkongensis HKU16, a genome-scale metabolic model of Catabacter hongkongensis HKU16. It holds 77 reactions and 43 genes.
The model file names no subsystems; reactions are grouped by the subsystem or pathway that their identifiers have in BiGG, VMH, KEGG or MetaCyc, so a group may be only a fragment of its pathway.

1. Adenylate kinase, EC 2.7.4.3
   AMP + ATP ⇌ 2 ADP  (cytosol)
   Genes: WP_046444726.1

2. Adentylate kinase (GTP), EC 2.7.4.4
   AMP + GTP ⇌ ADP + GDP  (cytosol)
   Genes: WP_046444726.1

3. Adenylate cyclase, EC 4.6.1.1
   ATP → CAMP + Diphosphate  (cytosol)
   Genes: WP_052740429.1

4. 3',5'-cyclic-nucleotide phosphodiesterase, EC 3.1.4.53
   CAMP + H2O → AMP + H+  (cytosol)
   Genes: WP_046442946.1

5. Ap4A synthetase, EC 2.7.7
   2 ATP + H+ → P1,P4-Bis(5'-adenosyl) tetraphosphate + Diphosphate  (cytosol)
   Genes: WP_046443739.1

6. Ap4A hydrolase, EC 3.6.1.41
   P1,P4-Bis(5'-adenosyl) tetraphosphate + H2O → 2 ADP + 2 H+  (cytosol)

7. ATP amine hydrolysis (spontaneous), EC 3.5.4.18
   ATP + H+ + H2O → ITP + Ammonium  (cytosol)
   Genes: none (spontaneous)

8. Adentylate kinase (ITP)
   AMP + ITP ⇌ ADP + IDP  (cytosol)
   Genes: WP_046444726.1

9. Nucleoside-triphosphatase (ITP), EC 3.6.1.5
   H2O + ITP → H+ + IDP + Phosphate  (cytosol)
   Genes: WP_046443453.1 or WP_052740611.1

10. Nucleoside triphosphate pyrophosphorylase (itp), EC 3.6.1.8
   H2O + ITP → H+ + IMP + Diphosphate  (cytosol)
   Genes: WP_046442683.1 or WP_046443094.1

11. 5'-nucleotidase (IMP), EC 3.1.3.5
   H2O + IMP → Inosine + Phosphate  (cytosol)
   Genes: WP_046442775.1 or WP_082103544.1

12. Purine-nucleoside phosphorylase (Inosine), EC 2.4.2.15
   Inosine + Phosphate ⇌ Hypoxanthine + Alpha-D-Ribose 1-phosphate  (cytosol)
   Genes: WP_046444385.1

13. Hypoxanthine phosphoribosyltransferase (Hypoxanthine), EC 2.4.2.8
   Hypoxanthine + 5-Phospho-alpha-D-ribose 1-diphosphate → IMP + Diphosphate  (cytosol)
   Genes: WP_046444019.1

14. Purine-nucleoside phosphorylase (Deoxyinosine), EC 2.4.2.4
   Deoxyinosine + Phosphate ⇌ 2-Deoxy-D-ribose 1-phosphate + Hypoxanthine  (cytosol)
   Genes: WP_046444385.1

15. Deoxyuridine phosphorylase, EC 2.4.2.4
   Deoxyuridine + Phosphate ⇌ 2-Deoxy-D-ribose 1-phosphate + Uracil  (cytosol)
   Genes: WP_046444385.1

16. Purine-nucleoside phosphorylase (Deoxyadenosine), EC 2.4.2.1
   Deoxyadenosine + Phosphate ⇌ 2-Deoxy-D-ribose 1-phosphate + Adenine  (cytosol)
   Genes: WP_046444385.1

17. Purine-nucleoside phosphorylase (Deoxyguanosine), EC 2.4.2.4
   Deoxyguanosine + Phosphate ⇌ 2-Deoxy-D-ribose 1-phosphate + Guanine  (cytosol)
   Genes: WP_046444385.1

18. Guanine phosphoribosyltransferase, EC 2.4.2.8
   Guanine + 5-Phospho-alpha-D-ribose 1-diphosphate → GMP + Diphosphate  (cytosol)
   Genes: WP_046442692.1 or WP_046444019.1

19. 5'-nucleotidase (GMP), EC 3.1.3.5
   GMP + H2O → Guanosine + Phosphate  (cytosol)
   Genes: WP_046442775.1 or WP_082103544.1

20. Purine-nucleoside phosphorylase (Guanosine), EC 2.4.2.15
   Guanosine + Phosphate ⇌ Guanine + Alpha-D-Ribose 1-phosphate  (cytosol)
   Genes: WP_046444385.1

21. Purine-nucleoside phosphorylase (Adenosine), EC 2.4.2.1
   Adenosine + Phosphate ⇌ Adenine + Alpha-D-Ribose 1-phosphate  (cytosol)
   Genes: WP_046444385.1

22. Adenine phosphoribosyltransferase, EC 2.4.2.8
   Adenine + 5-Phospho-alpha-D-ribose 1-diphosphate → AMP + Diphosphate  (cytosol)
   Genes: WP_046442692.1 or WP_046444652.1

23. Purine-nucleoside phosphorylase (Xanthosine), EC 2.4.2.1
   Phosphate + Xanthosine ⇌ Alpha-D-Ribose 1-phosphate + Xanthine  (cytosol)
   Genes: WP_046444385.1

24. Dihydrouracil dehydrogenase (NAD), EC 1.3.1.1
   5,6-dihydrouracil + NAD+ ⇌ H+ + NADH + Uracil  (cytosol)

25. Uracil phosphoribosyltransferase, EC 2.4.2.9
   5-Phospho-alpha-D-ribose 1-diphosphate + Uracil → Diphosphate + UMP  (cytosol)
   Genes: WP_046443104.1 or WP_046444147.1

26. 5'-nucleotidase (UMP), EC 3.1.3.5
   H2O + UMP → Phosphate + Uridine  (cytosol)
   Genes: WP_046442775.1 or WP_082103544.1

27. UMP kinase, EC 2.7.4.4
   ATP + UMP ⇌ ADP + UDP  (cytosol)
   Genes: WP_046444643.1 or WP_046444690.1

28. Cytosine deaminase, EC 3.5.4.1
   Cytosine + H+ + H2O → Ammonium + Uracil  (cytosol)
   Genes: WP_046442695.1

29. Cytidylate kinase (CMP), EC 2.7.4.25
   ATP + CMP ⇌ ADP + CDP  (cytosol)
   Genes: WP_046444690.1

30. Ribonucleoside-diphosphate reductase (CDP), EC 1.17.4.1
   CDP + Reduced thioredoxin → DCDP + H2O + Oxidized thioredoxin  (cytosol)
   Genes: WP_046442050.1 or WP_046443558.1

31. Cytidylate kinase (dCMP), EC 2.7.4.25
   ATP + DCMP ⇌ ADP + DCDP  (cytosol)
   Genes: WP_046444690.1

32. Diguanylate cyclase
   2 GTP → 2 Diphosphate + Cyclic diguanosine monophosphate  (cytosol)
   Genes: WP_046441862.1 or WP_046441922.1 or WP_046442388.1 or WP_046442504.1 or WP_046442506.1 or WP_046442512.1 or WP_046442946.1 or WP_046443773.1 or WP_046443855.1 or WP_046444225.1 or WP_052740131.1 or WP_052740134.1 or WP_082103352.1

33. GTP amine hydrolysis (spontaneous)
   GTP + H+ + H2O → Ammonium + XTP  (cytosol)
   Genes: none (spontaneous)

34. Nucleoside triphosphate pyrophosphorylase (xtp), EC 3.6.1.66
   H2O + XTP → H+ + Diphosphate + Xanthosine 5'-phosphate  (cytosol)
   Genes: WP_046443094.1

35. 5'-nucleotidase (XMP), EC 3.1.3.5
   H2O + Xanthosine 5'-phosphate → Phosphate + Xanthosine  (cytosol)
   Genes: WP_046442775.1 or WP_082103544.1

36. Linear diguanylate phosphodiesterase
   H2O + 5-Phosphoguanylyl(3->5)guanosine → 2 GMP + H+  (cytosol)

37. Nucleoside-diphosphate kinase (ATP:UDP), EC 2.7.4.6
   ATP + UDP ⇌ ADP + UTP  (cytosol)

38. Nucleoside triphosphate pyrophosphorylase (utp), EC 3.6.1.8
   H2O + UTP → H+ + Diphosphate + UMP  (cytosol)
   Genes: WP_046442683.1

39. Ribonucleoside triphosphate reductase  UTP, EC 1.17.4.2
   Reduced thioredoxin + UTP → DUTP + H2O + Oxidized thioredoxin  (cytosol)
   Genes: WP_046443375.1 or WP_046443916.1

40. DUTP diphosphatase, EC 3.6.1.23
   DUTP + H2O → DUMP + H+ + Diphosphate  (cytosol)
   Genes: WP_046443377.1

41. 5'-nucleotidase (dUMP), EC 3.1.3.89
   DUMP + H2O → Deoxyuridine + Phosphate  (cytosol)
   Genes: WP_046442775.1 or WP_046444206.1 or WP_082103544.1

42. Thymidylate synthase, EC 2.1.1.45
   DUMP + 5,10-Methylenetetrahydrofolate → 7,8-Dihydrofolate + DTMP  (cytosol)
   Genes: WP_046443741.1

43. DTMP kinase, EC 2.7.4.9
   ATP + DTMP ⇌ ADP + DTDP  (cytosol)
   Genes: WP_082103340.1

44. Nucleoside-diphosphate kinase (ATP:dTDP), EC 2.7.4.6
   ATP + DTDP ⇌ ADP + DTTP  (cytosol)

45. Nucleoside triphosphate pyrophosphorylase (dttp), EC 3.6.1.19
   DTTP + H2O → DTMP + H+ + Diphosphate  (cytosol)
   Genes: WP_046442683.1

46. 5'-nucleotidase (dTMP), EC 3.1.3.89
   DTMP + H2O → Phosphate + Thymidine  (cytosol)
   Genes: WP_046442775.1 or WP_046444206.1 or WP_082103544.1

47. Thymidine kinase (ATP:thymidine), EC 2.7.1.21
   ATP + Thymidine → ADP + DTMP + H+  (cytosol)

48. Uridylate kinase (dUMP), EC 2.7.4.9
   ATP + DUMP ⇌ ADP + DUDP  (cytosol)
   Genes: WP_046444643.1 or WP_046444690.1 or WP_082103340.1

49. Nicotinate-nucleotide adenylyltransferase, EC 2.7.7.18
   ATP + H+ + Nicotinate D-ribonucleotide ⇌ Deamino-NAD+ + Diphosphate  (cytosol)
   Genes: WP_052740541.1

50. 5'-nucleotidase (UMP), EC 3.1.3.5
   H2O + UMP → Phosphate + Uridine  (periplasm)
   Genes: WP_046442775.1

51. 5'-nucleotidase (CMP), EC 3.1.3.91
   CMP + H2O → Cytidine + Phosphate  (cytosol)
   Genes: WP_046442775.1 or WP_082103544.1

52. 5'-nucleotidase (AMP), EC 3.1.3.5
   AMP + H2O → Adenosine + Phosphate  (cytosol)
   Genes: WP_046442775.1 or WP_082103544.1

53. Adenosine kinase, EC 2.7.1.74
   Adenosine + ATP → ADP + AMP + H+  (cytosol)
   Genes: WP_046444726.1

54. Nucleoside-triphosphatase (GTP), EC 3.6.5.6
   GTP + H2O → GDP + H+ + Phosphate  (cytosol)
   Genes: WP_046443453.1 or WP_052740611.1

55. Nucleoside-triphosphatase (CTP), EC 3.6.1.5
   CTP + H2O → CDP + H+ + Phosphate  (cytosol)
   Genes: WP_046443453.1 or WP_052740611.1

56. Nucleoside triphosphate pyrophosphorylase (gtp), EC 3.6.1.8
   GTP + H2O → GMP + H+ + Diphosphate  (cytosol)
   Genes: WP_046442683.1

57. Nucleoside triphosphate pyrophosphorylase (ctp), EC 3.6.1.8
   CTP + H2O → CMP + H+ + Diphosphate  (cytosol)
   Genes: WP_046442683.1

58. Nucleoside triphosphate pyrophosphorylase (atp), EC 3.6.1.8
   ATP + H2O → AMP + H+ + Diphosphate  (cytosol)
   Genes: WP_046442683.1

59. Ribonucleoside-diphosphate reductase (ADP), EC 1.17.4.1
   ADP + Reduced thioredoxin → DADP + H2O + Oxidized thioredoxin  (cytosol)
   Genes: WP_046442050.1 or WP_046443558.1

60. Deoxyadenylate kinase, EC 2.7.4.3
   ATP + DAMP ⇌ ADP + DADP  (cytosol)
   Genes: WP_046443408.1 or WP_046444726.1

61. Ribonucleoside-diphosphate reductase (GDP), EC 1.17.4.1
   GDP + Reduced thioredoxin → DGDP + H2O + Oxidized thioredoxin  (cytosol)
   Genes: WP_046442050.1 or WP_046443558.1

62. Nucleoside-diphosphate kinase (ATP:dGDP), EC 2.7.4.6
   ATP + DGDP ⇌ ADP + DGTP  (cytosol)

63. Nucleoside triphosphate pyrophosphorylase (dgtp), EC 3.6.1.19
   DGTP + H2O → DGMP + H+ + Diphosphate  (cytosol)
   Genes: WP_046442683.1

64. 5'-nucleotidase (dGMP), EC 3.1.3.89
   DGMP + H2O → Deoxyguanosine + Phosphate  (cytosol)
   Genes: WP_046442775.1 or WP_046444206.1 or WP_082103544.1

65. Nucleoside triphosphate tripolyhydrolase, EC 3.1.5.1
   DGTP + H2O → Deoxyguanosine + Inorganic triphosphate  (cytosol)
   Genes: WP_082103557.1

66. Ribonucleoside-diphosphate reductase (UDP), EC 1.17.4.1
   Reduced thioredoxin + UDP → DUDP + H2O + Oxidized thioredoxin  (cytosol)
   Genes: WP_046442050.1 or WP_046443558.1

67. Ribonucleoside triphosphate reductase  ATP, EC 1.17.4.2
   ATP + Reduced thioredoxin → DATP + H2O + Oxidized thioredoxin  (cytosol)
   Genes: WP_046443375.1 or WP_046443916.1

68. DATP amine hydrolysis (spontaneous)
   DATP + H+ + H2O → DITP + Ammonium  (cytosol)
   Genes: none (spontaneous)

69. Nucleoside triphosphate pyrophosphorylase (ditp), EC 3.6.1.66
   DITP + H2O → DIMP + H+ + Diphosphate  (cytosol)
   Genes: WP_046442683.1 or WP_046443094.1

70. 5'-nucleotidase (dIMP)
   DIMP + H2O → Deoxyinosine + Phosphate  (cytosol)
   Genes: WP_046444206.1

71. Nucleoside triphosphate pyrophosphorylase (datp), EC 3.6.1.19
   DATP + H2O → DAMP + H+ + Diphosphate  (cytosol)
   Genes: WP_046442683.1 or WP_082103388.1

72. 5'-nucleotidase (dAMP), EC 3.1.3.89
   DAMP + H2O → Deoxyadenosine + Phosphate  (cytosol)
   Genes: WP_046442775.1 or WP_046444206.1 or WP_082103544.1

73. Ribonucleoside triphosphate reductase  GTP, EC 1.17.4.2
   GTP + Reduced thioredoxin → DGTP + H2O + Oxidized thioredoxin  (cytosol)
   Genes: WP_046443375.1 or WP_046443916.1

74. Ribonucleoside triphosphate reductase  CTP, EC 1.17.4.2
   CTP + Reduced thioredoxin → DCTP + H2O + Oxidized thioredoxin  (cytosol)
   Genes: WP_046443375.1 or WP_046443916.1

75. Nucleoside triphosphate pyrophosphorylase (dctp), EC 3.6.1.65
   DCTP + H2O → DCMP + H+ + Diphosphate  (cytosol)
   Genes: WP_046442683.1

76. 5'-nucleotidase (dCMP), EC 3.1.3.89
   DCMP + H2O → Deoxycytidine + Phosphate  (cytosol)
   Genes: WP_046442775.1 or WP_046444206.1 or WP_082103544.1

77. Deoxycytidine deaminase, EC 3.5.4.5
   Deoxycytidine + H+ + H2O → Deoxyuridine + Ammonium  (cytosol)

Genes: WP_046444726.1, WP_052740429.1, WP_046442692.1, WP_046444652.1, WP_046443739.1, WP_046442695.1, WP_046444690.1, WP_046443408.1, WP_046441862.1, WP_046441922.1, WP_046442388.1, WP_046442504.1, WP_046442506.1, WP_046442512.1, WP_046442946.1, WP_046443773.1, WP_046443855.1, WP_046444225.1, WP_052740131.1, WP_052740134.1, WP_082103352.1, WP_082103340.1, WP_046444385.1, WP_046443377.1, WP_046444019.1, WP_052740541.1, WP_046442775.1, WP_046444206.1, WP_082103544.1, WP_046443453.1, WP_052740611.1, WP_046442683.1, WP_046443094.1, WP_082103388.1, WP_082103557.1, WP_046442050.1, WP_046443558.1, WP_046443375.1, WP_046443916.1, WP_046443741.1, WP_046444643.1, WP_046443104.1, WP_046444147.1